Methylglyoxal Metabolism in an organism or community that the file does not name
Subsystem of ModelinRefCondition_2mecdp (SystemsBioinformatics/cbmpy), a genome-scale metabolic model of an organism or community that the file does not name. It holds 3 reactions.
The model file names no subsystems; reactions are grouped by the subsystem or pathway that their identifiers have in BiGG, VMH, KEGG or MetaCyc, so a group may be only a fragment of its pathway.

1. methylglyoxal synthase, EC 4.2.3.3
   Dihydroxyacetone phosphate -> Phosphate + Methylglyoxal  (cytosol)

2. lactoylglutathione lyase, EC 4.4.1.5
   Reduced glutathione + Methylglyoxal <-> (R)-S-Lactoylglutathione  (cytosol)

3. hydroxyacylglutathione hydrolase, EC 3.1.2.6
   H2O + (R)-S-Lactoylglutathione -> H+ + Reduced glutathione + D-Lactate  (cytosol)